Peptidoglycan biosynthesis in Prevotella jejuni
Subsystem of 1177574.116 (emmamglass/ProbioticsAndWomensHealth), a genome-scale metabolic model of Prevotella jejuni. It holds 6 reactions and 10 genes.
The model file names no subsystems; reactions are grouped by the subsystem or pathway that their identifiers have in BiGG, VMH, KEGG or MetaCyc, so a group may be only a fragment of its pathway.
The model names genes by KEGG entries, such as dsf:UWK_01734. These are probably homologs, not this organism's own genes.

- UDP-N-acetylmuramoyl-L-alanyl-D-glutamyl-L-lysine + ATP + Ala-Ala ⇌ UDP-N-acetylmuramoyl-L-alanyl-D-glutamyl-L-lysyl-D-alanyl-D-alanine + ADP + Phosphate + H+ in the cytosol. Udp-N-Acetylmuramoyl-L-Alanyl-D-Glutamyl-L-Lysine:Alanyl-D-Alanine Ligase (Adp-Forming) (EC 6.3.2.10), encoded by dsf:UWK_01734 or hmo:HM1_1592 or pje:CRM71_07285 or thu:AC731_011185.
- Bactoprenyl diphosphate + H2O → Phosphate + 2 H+ + Undecaprenylphosphate in the cytosol. Undecaprenyl-diphosphate phosphohydrolase (EC 3.6.1.27), encoded by pje:CRM71_02745 or pje:CRM71_10425 or ncu:F0U83_14790.
- UDPMurAc(oyl-L-Ala-D-gamma-Glu-L-Lys-D-Ala-D-Ala) + Undecaprenylphosphate ⇌ MurAc(oyl-L-Ala-D-gamma-Glu-L-Lys-D-Ala-D-Ala)-diphospho- undecaprenol + UMP in the cytosol. Udpmurac(Oyl-L-Ala-D-Gamma-Glu-L-Lys-D-Ala-D-Ala):Undecaprenyl-Phosphate Phospho-N-Acetylmuramoyl-Pentapeptide-Transferase (EC 2.7.8.13), encoded by pje:CRM71_00990.
- Undecaprenylphosphate + UDP-N-acetylmuramoyl-L-alanyl-D-glutamyl-6-carboxy-L-lysyl-D-alanyl- D-alanine ⇌ UMP + Undecaprenyl-diphospho-N-acetylmuramoyl-L-alanyl-D-glutamyl-meso-2-6-diaminopimeloyl-D-alanyl-D-alanine in the cytosol. Udp-N-Acetylmuramoyl-L-Alanyl-Gamma-D-Glutamyl-Meso-2,6-Diaminopimeloyl-D-Alanyl-D-Alanine:Undecaprenyl-Phosphate Phospho-N-Acetylmuramoyl-Pentapeptide-Transferase (EC 2.7.8.13), encoded by pje:CRM71_00990.
- Undecaprenyl-diphospho-N-acetylmuramoyl-L-alanyl-D-glutamyl-meso-2-6-diaminopimeloyl-D-alanyl-D-alanine + UDP-N-acetylglucosamine ⇌ Undecaprenyl-diphospho-N-acetylmuramoyl--N-acetylglucosamine-L-ala-D-glu-meso-2-6-diaminopimeloyl-D-ala-D-ala + UDP in the cytosol. Udp-N-Acetyl-D-Glucosamine:Undecaprenyl-Diphospho-N-Acetylmuramoyl-L-Alanyl-Gamma-D-Glutamyl-Meso-2,6-Diaminopimeloyl-D-Alanyl-D-Alanine 4-Beta-N-Acetylglucosaminlytransferase (EC 2.4.1.227), encoded by lxy:O159_16300 or pje:CRM71_00975.
- MurAc(oyl-L-Ala-D-gamma-Glu-L-Lys-D-Ala-D-Ala)-diphospho- undecaprenol + UDP-N-acetylglucosamine ⇌ Undecaprenyl-diphospho-N-acetylmuramoyl-(N-acetylglucosamine)-L-alanyl-gamma-D-glutamyl-L-lysyl-D-alanyl-D-alanine + UDP in the cytosol. Udp-N-Acetyl-D-Glucosamine:N-Acetyl-Alpha-D-Muramyl(Oyl-L-Ala-Gamma-D-Glu-L-Lys-D-Ala-D-Ala)-Diphosphoundecaprenol 4-Beta-N-Acetylglucosaminlytransferase (EC 2.4.1.227), encoded by lxy:O159_16300 or pje:CRM71_00975.